AGORA2 Acinetobacter baumannii NIPH 80: Glyoxylate and dicarboxylate metabolism
Organism: Acinetobacter baumannii NIPH 80
15 reactions and 18 genes.

1. formamidase (FORAMD), EC 3.5.1.49
   Formamide + H2O → Formate + Ammonium  (cytosol)

2. Formate Dehydrogenase (FDH), EC 1.2.1.2
   Formate + NAD+ → CO2 + NADH  (cytosol)
   Genes: F913_RS11280 or F913_RS11285

3. glu-L[c]:ferredoxin oxidoreductase (transaminating) (GLFRDO), EC 1.4.7.1
   Oxidized ferredoxin + 2 L-glutamate ⇌ 2-Oxoglutarate + Reduced ferredoxin + L-glutamine  (cytosol)
   Genes: 1217629.3.1910_5.peg

4. Glyoxylate synthase, reversible (GLXS), EC 2.3.3.9
   CoA + H+ + L-malate ⇌ Acetyl-CoA + glyoxylate + H2O  (cytosol)
   Genes: 1217629.3.2434_45.peg

5. Glyoxylate Oxidase (GLXO1)
   glyoxylate + H2O + NAD+ → 2 H+ + NADH + oxalate(2-)  (cytosol)
   Genes: F913_RS12075 or F913_RS18050 or F913_RS22340 or F913_RS20195 or F913_RS19460 or F913_RS13910

6. Glycolate dehydrogenase (NAD) (GLYCLTDx), EC 1.1.1.26
   glyoxylate + H+ + NADH → glycolate + NAD+  (cytosol)
   Genes: F913_RS13200 and F913_RS13200

7. Glycolate Dehydrogenase (NADP) (GLYCLTDy), EC 1.1.1.79
   glyoxylate + H+ + NADPH → glycolate + NADP+  (cytosol)
   Genes: F913_RS13200 and F913_RS13200

8. hydroxypyruvate isomerase (HPYRI), EC 5.3.1.22
   3-hydroxypyruvate ⇌ 2-Hydroxy-3-oxopropanoate  (cytosol)
   Genes: F913_RS21745

9. tartronate semialdehyde reductase irreversible (TRSAR)
   2-Hydroxy-3-oxopropanoate + H+ + NADH → D-glycerate + NAD+  (cytosol)
   Genes: F913_RS15640

10. tartronate semialdehyde reductase, NADP (TRSARry), EC 1.1.1.60
   2-Hydroxy-3-oxopropanoate + H+ + NADPH ⇌ D-glycerate + NADP+  (cytosol)
   Genes: F913_RS15640

11. Phosphoglycolate Phosphatase (PGLYCP), EC 3.1.3.18
   2-phosphonatoglycolate(3-) + H2O → glycolate + phosphate  (cytosol)
   Genes: F913_RS23225 or F913_RS20820

12. (R,R)-tartrate carboxy-lyase (D-glycerate-forming), irreversible (TARCGLYLi)
   H+ + L-tartrate → CO2 + D-glycerate  (cytosol)
   Genes: F913_RS20685 and F913_RS20685

13. L(+)-tartrate dehydratase (TARTD), EC 4.2.1.32
   L-tartrate → H2O + Oxaloacetate  (cytosol)
   Genes: F913_RS19315 or F913_RS19310

14. tartrate dehydrogenase (TARTRDH), EC 1.1.1.93
   NAD+ + L-tartrate ⇌ H+ + NADH + Oxaloglycolate  (cytosol)
   Genes: F913_RS20685 and F913_RS20685

15. meso-Tartaric acid:NAD+ oxidoreductase (TARTRDH2), EC 1.1.1.93
   NAD+ + meso-Tartrate ⇌ H+ + NADH + Oxaloglycolate  (cytosol)
   Genes: F913_RS20685 and F913_RS20685